One subsystem of 585528.11 (emmamglass/bacterialvaginosis_interactions), a genome-scale metabolic model of Gardnerella vaginalis ATCC 14018 = JCM 11026: 15 reactions and 17 genes.
The model file names no subsystems; reactions are grouped by the subsystem or pathway that their identifiers have in BiGG, VMH, KEGG or MetaCyc, so a group may be only a fragment of its pathway.
Identifiers like gvg:HMPREF0421_20456 are KEGG genes, often of other species, which seem to stand in for this genome's matching genes.

1. L-Serine hydro-lyase (deaminating), EC 4.3.1.17
   L-Serine ⇌ Dehydroalanine + H2O  (cytosol)
   Genes: gvg:HMPREF0421_20456

2. 5'-methylthioadenosine nucleosidase, EC 3.2.2.16, 3.2.2.9
   H2O + 5-Methylthioadenosine ⇌ 5-Methylthio-D-ribose + Adenine  (cytosol)
   Genes: gvg:HMPREF0421_20349 or gvg:HMPREF0421_20379

3. S-Adenosyl-L-homocysteine homocysteinylribohydrolase, EC 3.2.2.9
   H2O + S-Adenosyl-homocysteine ⇌ S-Ribosylhomocysteine + Adenine  (cytosol)
   Genes: gvg:HMPREF0421_20349 or gvg:HMPREF0421_20379

4. S-(5-deoxy-D-ribos-5-yl)-L-homocysteine homocysteine-lyase[(4S)-4,5-dihydroxypentan-2,3-dione-forming], EC 4.4.1.21
   S-Ribosylhomocysteine → N-(3-Oxododecanoyl)homoserine lactone + Homocysteine  (cytosol)
   Genes: gvg:HMPREF0421_20913

5. 5-Methyltetrahydrofolate:L-homocysteine S-methyltransferase, EC 2.1.1.13
   5-Methyltetrahydrofolate + Homocysteine ⇌ L-Methionine + Tetrahydrofolate  (cytosol)
   Genes: daa:AKL17_2636

6. Methionine Adenosyltransferase, EC 2.5.1.6
   L-Methionine + H2O + ATP → Phosphate + S-Adenosyl-L-methionine + PPi + H+  (cytosol)
   Genes: gvg:HMPREF0421_20762

7. DNA (cytosine-5-)-methyltransferase, EC 2.1.1.37
   DNA cytosine + S-Adenosyl-L-methionine ⇌ S-Adenosyl-homocysteine + DNA 5-methylcytosine + H+  (cytosol)
   Genes: gvg:HMPREF0421_21313 or ank:AnaeK_3948

8. ADENOSYLHOMOCYSTEINASE-RXN, EC 3.3.1.1
   H2O + S-Adenosyl-homocysteine ⇌ Homocysteine + Adenosine  (cytosol)
   Genes: gvg:HMPREF0421_20382

9. 5-Methyltetrahydropteroyltriglutamate---Homocysteine S-Methyltransferase, EC 2.1.1.14
   Homocysteine + 5-Methyltetrahydropteroyltri-L-glutamate → L-Methionine + Tetrahydropteroyltri-L-glutamate  (cytosol)
   Genes: gvh:HMPREF9231_0819

10. Serine Acetyltransferase, EC 2.3.1.30
   Acetyl-CoA + L-Serine ⇌ CoA + O-Acetyl-L-serine  (cytosol)
   Genes: mpl:Mpal_1220 or gvg:HMPREF0421_21032

11. Cysteine Synthase, EC 2.5.1.47, 2.5.1.65
   H2S + O-Acetyl-L-serine → Acetate + L-Cysteine  (cytosol)
   Genes: gvg:HMPREF0421_21031 or pfla:Pflav_073950

12. CGT, EC 2.6.1.1, 2.6.1.3
   Mercaptopyruvate + L-Glutamate ⇌ 2-Oxoglutarate + L-Cysteine  (cytosol)
   Genes: gvg:HMPREF0421_20325

13. L-Cysteate:2-oxoglutarate aminotransferase, EC 2.6.1.1
   L-Cysteate + 2-Oxoglutarate ⇌ 3-Sulfopyruvate + L-Glutamate  (cytosol)
   Genes: gvg:HMPREF0421_20325

14. 3-Sulfino-L-Alanine:2-Oxoglutarate Aminotransferase, EC 2.6.1.1
   3-Sulfinoalanine + 2-Oxoglutarate ⇌ 3-Sulfinopyruvate + L-Glutamate  (cytosol)
   Genes: gvg:HMPREF0421_20325

15. 3-Mercaptolactate:NAD+ oxidoreductase, EC 1.1.1.27
   3-Mercaptolactate + NAD ⇌ NADH + H+ + Mercaptopyruvate  (cytosol)
   Genes: gvg:HMPREF0421_20719 or gvg:HMPREF0421_20527

Subsystem: Cysteine and methionine metabolism